Lysine biosynthesis in an organism or community that the file does not name
Subsystem of SRR9220275.asm1 (Gibbons-Lab/2021_microbiome_course_data), a genome-scale metabolic model of an organism or community that the file does not name. It holds 4 reactions and 3 genes.
The model file names no subsystems; reactions are grouped by the subsystem or pathway that their identifiers have in BiGG, VMH, KEGG or MetaCyc, so a group may be only a fragment of its pathway.

1. Dihydrodipicolinate reductase (NADH) reversible (DHDPRx_r), EC 1.3.1.26
   2,3-Dihydrodipicolinate + H+ + Nicotinamide adenine dinucleotide - reduced → Nicotinamide adenine dinucleotide + 2,3,4,5-Tetrahydrodipicolinate  (cytosol)
   Genes: k141_43_100
   MetaNetX MNXR134417

2. L-2,3,4,5-tetrahydrodipicolinate N2-acetyltransferase (THPAT), EC 2.3.1.-, 2.3.1.89
   Acetyl-CoA + H2O + 2,3,4,5-Tetrahydrodipicolinate ⇌ Coenzyme A + N-Acetyl-L-2-amino-6-oxopimelate  (cytosol)
   Genes: k141_43_99
   Rhea 13085, 13086; KEGG R04364; MetaNetX MNXR95864

3. E N-acetyl-L,L-diaminopimelate aminotransferase (ADAPAT), EC 2.6.1.-
   L-Glutamate + N-Acetyl-L-2-amino-6-oxopimelate ⇌ 2-Oxoglutarate + N6-Acetyl-LL-2,6-diaminoheptanedioate  (cytosol)
   Rhea 25315, 25316; KEGG R04467; MetaNetX MNXR95434

4. N-acetyl-L,L-diaminopimelate deacetylase (DAPDA), EC 3.5.1.47
   H2O + N6-Acetyl-LL-2,6-diaminoheptanedioate ⇌ LL-2,6-Diaminoheptanedioate + Acetate  (cytosol)
   Genes: k141_43_96
   Rhea 20405, 20406; KEGG R02733; MetaNetX MNXR97140

Genes: k141_43_96, k141_43_100, k141_43_99